Homologous recombination - Leclercia sp. LSNIH3
KEGG pathway leh03440
Organism: Leclercia sp. LSNIH3 (Prokaryotes > Bacteria > Enterobacteria > Leclercia)
Genes are placed on KEGG's reference pathway by orthology. The organism may not use every step.
Class: Genetic Information Processing > Replication and repair

[Genes]
- C3F35_15985: single-stranded-DNA-specific exonuclease RecJ [K07462; EC 3.1.-.-]
- C3F35_10295: single-stranded DNA-binding protein SSB1 [K03111]
- C3F35_17970: single-stranded DNA-binding protein [K03111]
- C3F35_11605: DNA replication and repair protein RecF [K03629]
- C3F35_17660: DNA repair protein RecO [K03584]
- C3F35_06355: recombination protein RecR [K06187]
- recA (C3F35_16690): recombinase RecA [K03553]
- C3F35_11925: DNA polymerase I [K02335; EC 2.7.7.7]
- C3F35_20780: Holliday junction branch migration protein RuvA [K03550]
- C3F35_20785: Holliday junction branch migration DNA helicase RuvB [K03551; EC 5.6.2.4]
- C3F35_20775: crossover junction endodeoxyribonuclease RuvC [K01159; EC 3.1.21.10]
- C3F35_11250: ATP-dependent DNA helicase RecG [K03655; EC 5.6.2.4]
- C3F35_16255: exodeoxyribonuclease V subunit beta [K03582; EC 3.1.11.5]
- C3F35_16245: exodeoxyribonuclease V subunit gamma [K03583; EC 3.1.11.5]
- C3F35_16260: exodeoxyribonuclease V subunit alpha [K03581; EC 3.1.11.5]
- C3F35_07600: DNA polymerase III subunit alpha [K02337; EC 2.7.7.7]
- C3F35_11610: DNA polymerase III subunit beta [K02338; EC 2.7.7.7]
- C3F35_06365: DNA polymerase III subunit gamma/tau [K02343; EC 2.7.7.7]
- C3F35_05405: DNA polymerase III subunit delta [K02340; EC 2.7.7.7]
- holB (C3F35_02710): DNA polymerase III subunit delta' [K02341; EC 2.7.7.7]
- C3F35_07435: DNA polymerase III subunit epsilon [K02342; EC 2.7.7.7]
- C3F35_20875: DNA polymerase III subunit theta [K02345; EC 2.7.7.7]
- C3F35_24250: hypothetical protein [K02345; EC 2.7.7.7]
- C3F35_14470: DNA polymerase III subunit chi [K02339; EC 2.7.7.7]
- C3F35_08570: DNA polymerase III subunit psi [K02344; EC 2.7.7.7]
- C3F35_12355: primosomal protein N' [K04066; EC 5.6.2.4]
- C3F35_09620: primosomal replication protein N [K02686]
- C3F35_06380: primosomal replication protein N'' [K04067]
- C3F35_08645: primosomal protein DnaT [K02317]
